One subsystem of Generated by homology with MetaCyc database (JunGeng/Microbiota-D3), a genome-scale metabolic model of Faecalibacterium prausnitzii: 5 reactions and 6 genes.

1. arginosuccinate synthetase;argininosuccinate synthase, EC 6.3.4.5
   ATP + L-aspartate + L-citrulline -> AMP + L-arginino-succinate + diphosphate + H+  (system)
   Genes: WP_005928879.1

2. argininosuccinate lyase;argininosuccinase, EC 4.3.2.1
   L-arginino-succinate <-> L-arginine + fumarate  (system)
   Genes: WP_005928872.1

3. acetylornithine aminotransferase;acetylornithine transaminase;N-acetylornithine aminotransferase, EC 2.6.1.11
   2-oxoglutarate + N-acetyl-L-ornithine <-> N-acetyl-L-glutamate 5-semialdehyde + L-glutamate  (system)
   Genes: WP_035393208.1

4. acetylglutamate kinase, EC 2.7.2.8
   N-acetyl-L-glutamate + ATP <-> ADP + N-acetylglutamyl-phosphate  (system)
   Genes: WP_035393210.1

5. carbamoyl phosphate synthase;carbamoyl-phosphate synthetase;carbamoyl phosphate synthetase;glutamine-dependent carbamoyl-phosphate synthase;carbamoyl-phosphate synthase (glutamine-hydrolysing), EC 6.3.5.5
   2 ATP + L-glutamine + hydrogencarbonate + H2O -> 2 ADP + carbamoyl phosphate + L-glutamate + 2 H+ + phosphate  (system)
   Genes: WP_005929265.1 or WP_005929268.1

Subsystem: L-arginine biosynthesis III (via N-acetyl-L-citrulline)